One subsystem of nodulatedPlant (diCenzo-Lab/011_2023_Soybean_FBA), a genome-scale metabolic model of an organism or community that the file does not name: 18 reactions and 69 genes.
The model file names no subsystems; reactions are grouped by the subsystem or pathway that their identifiers have in BiGG, VMH, KEGG or MetaCyc, so a group may be only a fragment of its pathway.

1. Bacteroid_ASPT
   Bacteroid_asp__L <-> Bacteroid_fum + Bacteroid_nh3  (cytosol)
   Genes: Bacteroid_blr1326

2. Bacteroid_GLYCL
   Bacteroid_gly + Bacteroid_nad + Bacteroid_thf <-> Bacteroid_co2 + Bacteroid_mlthf + Bacteroid_nadh + Bacteroid_nh3  (cytosol)
   Genes: Bacteroid_blr5751

3. Bacteroid_HCO3E
   Bacteroid_co2 + Bacteroid_h2o <-> Bacteroid_h + Bacteroid_hco3  (cytosol)
   Genes: (Bacteroid_bll4863 or Bacteroid_bll2065 or Bacteroid_bll4865 or Bacteroid_blr0500) or Bacteroid_bll1137

4. Bacteroid_CBMH
   Bacteroid_cbm + Bacteroid_h -> Bacteroid_co2 + Bacteroid_nh3  (cytosol)

5. Bacteroid_HISD
   Bacteroid_his__L <-> Bacteroid_nh3 + Bacteroid_urcan  (cytosol)
   Genes: Bacteroid_bll6242

6. Bacteroid_NADS1
   Bacteroid_atp + Bacteroid_dnad + Bacteroid_nh3 -> Bacteroid_amp + Bacteroid_h + Bacteroid_nad + Bacteroid_ppi  (cytosol)
   Genes: Bacteroid_blr3780

7. Bacteroid_CCNL
   Bacteroid_cynt + Bacteroid_h + Bacteroid_hco3 -> Bacteroid_cbm + Bacteroid_co2  (cytosol)
   Genes: Bacteroid_bll5731

8. Bacteroid_FDXNRy
   2 Bacteroid_fdxrd + Bacteroid_h + Bacteroid_nadp <-> 2 Bacteroid_fdxox + Bacteroid_nadph  (cytosol)
   Genes: Bacteroid_blr3831 or Bacteroid_bll0100 or Bacteroid_blr3195

9. Bacteroid_NO2OR
   5 Bacteroid_h + 3 Bacteroid_nadph + Bacteroid_no2 -> 2 Bacteroid_h2o + 3 Bacteroid_nadp + Bacteroid_nh3  (cytosol)
   Genes: Bacteroid_blr2808

10. Bacteroid_ASNS1
   Bacteroid_asp__L + Bacteroid_atp + Bacteroid_gln__L + Bacteroid_h2o -> Bacteroid_amp + Bacteroid_asn__L + Bacteroid_glu__L + Bacteroid_h + Bacteroid_ppi  (cytosol)
   Genes: Bacteroid_bll6010 or Bacteroid_blr6298

11. Bacteroid_GLUS
   Bacteroid_akg + Bacteroid_gln__L + Bacteroid_h + Bacteroid_nadh -> 2 Bacteroid_glu__L + Bacteroid_nad  (cytosol)
   Genes: Bacteroid_blr7743 and Bacteroid_blr7744

12. Bacteroid_NOOR
   Bacteroid_h + Bacteroid_nadh + 2 Bacteroid_no -> Bacteroid_h2o + Bacteroid_n2o + Bacteroid_nad  (cytosol)
   Genes: Bacteroid_blr3212 and Bacteroid_blr3214 and Bacteroid_blr3215 and Bacteroid_blr3216 and Bacteroid_blr3217

13. Bacteroid_FORAMD
   Bacteroid_foam + Bacteroid_h2o -> Bacteroid_for + Bacteroid_nh3  (cytosol)
   Genes: Bacteroid_blr0972 or Bacteroid_blr6144

14. Bacteroid_NIT
   16 Bacteroid_atp + 8 Bacteroid_fdxrd + 16 Bacteroid_h2o + Bacteroid_n2 -> 16 Bacteroid_adp + 8 Bacteroid_fdxox + 2 Bacteroid_fixed + Bacteroid_h2 + 14 Bacteroid_h + 16 Bacteroid_pi  (cytosol)
   Genes: Bacteroid_blr2038 and Bacteroid_blr1773 and Bacteroid_blr1774 and (Bacteroid_blr2767 or Bacteroid_blr5778) and Bacteroid_blr2768 and Bacteroid_blr2769 and Bacteroid_bll2759 and (Bacteroid_bll2109 or Bacteroid_bll2757 or Bacteroid_bll3466 or Bacteroid_bll6061 or Bacteroid_bll7696) and Bacteroid_bll2760 and Bacteroid_blr2763 and Bacteroid_blr2764 and Bacteroid_blr2766 and Bacteroid_bsr2765 and (Bacteroid_blr2036 or Bacteroid_bll2623) and Bacteroid_bsr2770 and Bacteroid_bsr1757 and Bacteroid_bsr1775 and Bacteroid_blr2037 and Bacteroid_blr1759 and Bacteroid_blr1743 and Bacteroid_blr1745 and Bacteroid_blr1769 and Bacteroid_blr1744 and Bacteroid_blr1746 and Bacteroid_blr1770 and Bacteroid_blr4486 and (Bacteroid_blr1756 or Bacteroid_blr4338 or Bacteroid_blr4342) and Bacteroid_blr1771 and Bacteroid_blr1747 and Bacteroid_blr1761

15. Bacteroid_ASNN
   Bacteroid_MNXM147 + Bacteroid_MNXM2 -> Bacteroid_MNXM15 + Bacteroid_MNXM42  (extracellular space)
   Genes: Bacteroid_bll4950

16. Bacteroid_N2OR
   8 Bacteroid_MNXM1 + 2 Bacteroid_MNXM746 + Bacteroid_n2o -> Bacteroid_MNXM2 + 2 Bacteroid_cytcc + Bacteroid_n2  (extracellular space)
   Genes: Bacteroid_blr0315

17. Bacteroid_NO3R1
   Bacteroid_MNXM107 + Bacteroid_MNXM2 + 2 Bacteroid_ficytC <-> 2 Bacteroid_MNXM1 + Bacteroid_MNXM207 + 2 Bacteroid_MNXM746  (extracellular space)
   Genes: Bacteroid_blr2809 and Bacteroid_blr7038 and Bacteroid_blr7039

18. Bacteroid_NO2FCOR
   Bacteroid_MNXM107 + 2 Bacteroid_MNXM1 + Bacteroid_MNXM746 -> Bacteroid_MNXM228 + Bacteroid_MNXM2 + Bacteroid_ficytC  (extracellular space)
   Genes: Bacteroid_blr7089

Subsystem: bja00910